EMBL GEMs Streptococcus anginosus C238: Nucleotides and nucleic acids
Organism: Streptococcus anginosus C238
7 reactions and 3 genes.
The model file names no subsystems; reactions are grouped by the subsystem or pathway that their identifiers have in BiGG, VMH, KEGG or MetaCyc, so a group may be only a fragment of its pathway.

1. Deoxycytidine kinase (ADADir), EC 2.7.1.145, 2.7.1.213, 2.7.1.74
   ATP + Deoxycytidine -> ADP + DCMP + H+  (cytosol)
   Genes: WP_020999459.1

2. NAD kinase  GTP (NADK1), EC 2.7.1.23
   GTP + Nicotinamide adenine dinucleotide -> GDP + H+ + Nicotinamide adenine dinucleotide phosphate  (cytosol)
   Genes: WP_003033280.1

3. NAD kinase  dATP (NADK2), EC 2.7.1.23
   DATP + Nicotinamide adenine dinucleotide -> DADP + H+ + Nicotinamide adenine dinucleotide phosphate  (cytosol)
   Genes: WP_003033280.1

4. NAD kinase  dGTP (NADK3), EC 2.7.1.23
   DGTP + Nicotinamide adenine dinucleotide -> DGDP + H+ + Nicotinamide adenine dinucleotide phosphate  (cytosol)
   Genes: WP_003033280.1

5. NAD kinase  dCTP (NADK4), EC 2.7.1.23
   DCTP + Nicotinamide adenine dinucleotide -> DCDP + H+ + Nicotinamide adenine dinucleotide phosphate  (cytosol)
   Genes: WP_003033280.1

6. NAD kinase  dTTP (NADK5), EC 2.7.1.23
   DTTP + Nicotinamide adenine dinucleotide -> DTDP + H+ + Nicotinamide adenine dinucleotide phosphate  (cytosol)
   Genes: WP_003033280.1

7. Phosphoribosylaminoimidazole synthetase (PRAIS_1), EC 6.3.3.1
   ATP + 2-(Formamido)-N1-(5-phospho-D-ribosyl)acetamidine -> ADP + 5-amino-1-(5-phospho-D-ribosyl)imidazole + H+ + Phosphate  (cytosol)
   Genes: WP_020999419.1